Glycine and Serine Metabolism in an organism or community that the file does not name
Subsystem of 163 (SBRG/bigg_models), a genome-scale metabolic model of an organism or community that the file does not name. It holds 14 reactions and 14 genes.

reaction | equation | compartment | EC | gene rule | PMID
D-serine dehydrogenase | D-Serine + NADP+ ⇌ 2-Aminomalonate semialdehyde + NADPH + H+ | cytosol | - | SFV_1551 | -
L-serine dehydrogenase | NADP+ + L-Serine ⇌ 2-Aminomalonate semialdehyde + NADPH + H+ | cytosol | 1.1.1.276 | SFV_1551 | -
Glycerate kinase | (R)-Glycerate + ATP → D-Glycerate 2-phosphate + ADP + H+ | cytosol | 2.7.1.165, 2.7.1.31 | SFV_3164 | -
N-methyltryptophan oxidase | H2O + N-Methyltryptophan + O2 → Formaldehyde + Hydrogen peroxide + L-Tryptophan | cytosol | 1.5.3.2 | SFV_1082 | -
Phosphoglycerate dehydrogenase | 3-Phospho-D-glycerate + NAD+ → 3-Phosphohydroxypyruvate + NADH + H+ | cytosol | 1.1.1.95 | SFV_2960 | -
Phosphoserine transaminase | L-Glutamate + 3-Phosphohydroxypyruvate → O-Phospho-L-serine + 2-Oxoglutarate | cytosol | 2.6.1.52 | SFV_0907 | -
Phosphoserine phosphatase (L-serine) | H2O + O-Phospho-L-serine → Phosphate + L-Serine | cytosol | 3.1.3.3 | SFV_4422 | -
Glycine hydroxymethyltransferase, reversible | 5,6,7,8-Tetrahydrofolate + L-Serine ⇌ Glycine + 5,10-Methylenetetrahydrofolate + H2O | cytosol | 2.1.2.1 | SFV_2599 | -
Glycine C-acetyltransferase | Glycine + Acetyl-CoA ⇌ CoA + L-2-Amino-3-oxobutanoate | cytosol | 2.3.1.29, 2.3.1.37 | SFV_3911 | -
L-serine deaminase | L-Serine → Pyruvate + Ammonium | cytosol | 4.3.1.15, 4.3.1.17, 4.3.1.19 | SFV_2876 or SFV_1415 or SFV_1415 or SFV_3805 | -
Phospho-L-serine phosphatase (periplasmic) | O-Phospho-L-serine + H2O → Phosphate + L-Serine | periplasm | 3.1.3.3 | SFV_4158 | -
Sarcosine oxidase | H2O + Sarcosine + O2 → Glycine + Formaldehyde + Hydrogen peroxide | cytosol | 1.5.3.1 | SFV_1082 | -
D-serine deaminase | D-Serine → Ammonium + Pyruvate | cytosol | 4.3.1.18 | SFV_2425 | -
L-threonine dehydrogenase | L-Threonine + NAD+ → L-2-Amino-3-oxobutanoate + H+ + NADH | cytosol | 1.1.1.103 | SFV_3912 | -

Genes: SFV_1551, SFV_2599, SFV_3911, SFV_3164, SFV_1082, SFV_2960, SFV_0907, SFV_4422, SFV_4158, SFV_2425, SFV_2876, SFV_1415, SFV_3805, SFV_3912